Organism: Bos taurus

Reactions catalysed
DG(20:0/19:0/0:0) + Anteisopentadecanoyl-CoA => TG(20:0/19:0/a-15:0) + Coenzyme A
DG(20:0/19:0/0:0) + Anteisoheptadecanoyl-CoA => TG(20:0/19:0/a-17:0) + Coenzyme A
DG(20:0/19:0/0:0) + Isododecanoyl-CoA => TG(20:0/19:0/i-12:0) + Coenzyme A
DG(20:0/19:0/0:0) + Isotridecanoyl-CoA => TG(20:0/19:0/i-13:0) + Coenzyme A
DG(20:0/19:0/0:0) + Isotetradecanoyl-CoA => TG(20:0/19:0/i-14:0) + Coenzyme A
DG(20:0/19:0/0:0) + Isopentadecanoyl-CoA => TG(20:0/19:0/i-15:0) + Coenzyme A
DG(20:0/19:0/0:0) + Isohexadecanoyl-CoA => TG(20:0/19:0/i-16:0) + Coenzyme A
DG(20:0/19:0/0:0) + Isoheptadecanoyl-CoA => TG(20:0/19:0/i-17:0) + Coenzyme A
DG(20:0/19:0/0:0) + Isooctadecanoyl-CoA => TG(20:0/19:0/i-18:0) + Coenzyme A
DG(20:0/20:0/0:0) + Anteisotridecanoyl-CoA => TG(20:0/20:0/a-13:0) + Coenzyme A
DG(20:0/20:0/0:0) + Anteisopentadecanoyl-CoA => TG(20:0/20:0/a-15:0) + Coenzyme A
DG(20:0/20:0/0:0) + Anteisoheptadecanoyl-CoA => TG(20:0/20:0/a-17:0) + Coenzyme A
DG(20:0/20:0/0:0) + Anteisoheneicosanoyl-CoA => TG(20:0/20:0/a-21:0) + Coenzyme A
DG(20:0/20:0/0:0) + Anteisopentacosanoyl-CoA => TG(20:0/20:0/a-25:0) + Coenzyme A
DG(20:0/20:0/0:0) + Isododecanoyl-CoA => TG(20:0/20:0/i-12:0) + Coenzyme A
DG(20:0/20:0/0:0) + Isotridecanoyl-CoA => TG(20:0/20:0/i-13:0) + Coenzyme A
DG(20:0/20:0/0:0) + Isotetradecanoyl-CoA => TG(20:0/20:0/i-14:0) + Coenzyme A
DG(20:0/20:0/0:0) + Isopentadecanoyl-CoA => TG(20:0/20:0/i-15:0) + Coenzyme A
DG(20:0/20:0/0:0) + Isohexadecanoyl-CoA => TG(20:0/20:0/i-16:0) + Coenzyme A
DG(20:0/20:0/0:0) + Isoheptadecanoyl-CoA => TG(20:0/20:0/i-17:0) + Coenzyme A
DG(20:0/20:0/0:0) + Isooctadecanoyl-CoA => TG(20:0/20:0/i-18:0) + Coenzyme A
DG(20:0/20:0/0:0) + Isononadecanoyl-CoA => TG(20:0/20:0/i-19:0) + Coenzyme A
DG(20:0/20:0/0:0) + Isoeicosanoyl-CoA => TG(20:0/20:0/i-20:0) + Coenzyme A
DG(20:0/20:0/0:0) + Isoheneicosanoyl-CoA => TG(20:0/20:0/i-21:0) + Coenzyme A
DG(20:0/20:0/0:0) + Isodocosanoyl-CoA => TG(20:0/20:0/i-22:0) + Coenzyme A
DG(20:0/20:0/0:0) + Isotetracosanoyl-CoA => TG(20:0/20:0/i-24:0) + Coenzyme A
DG(20:0/21:0/0:0) + Anteisotridecanoyl-CoA => TG(20:0/21:0/a-13:0) + Coenzyme A
DG(20:0/21:0/0:0) + Anteisopentadecanoyl-CoA => TG(20:0/21:0/a-15:0) + Coenzyme A
DG(20:0/21:0/0:0) + Anteisoheptadecanoyl-CoA => TG(20:0/21:0/a-17:0) + Coenzyme A
DG(20:0/21:0/0:0) + Anteisoheneicosanoyl-CoA => TG(20:0/21:0/a-21:0) + Coenzyme A
DG(20:0/21:0/0:0) + Anteisopentacosanoyl-CoA => TG(20:0/21:0/a-25:0) + Coenzyme A
DG(20:0/21:0/0:0) + Isododecanoyl-CoA => TG(20:0/21:0/i-12:0) + Coenzyme A
DG(20:0/21:0/0:0) + Isotridecanoyl-CoA => TG(20:0/21:0/i-13:0) + Coenzyme A
DG(20:0/21:0/0:0) + Isotetradecanoyl-CoA => TG(20:0/21:0/i-14:0) + Coenzyme A
DG(20:0/21:0/0:0) + Isopentadecanoyl-CoA => TG(20:0/21:0/i-15:0) + Coenzyme A
DG(20:0/21:0/0:0) + Isohexadecanoyl-CoA => TG(20:0/21:0/i-16:0) + Coenzyme A
DG(20:0/21:0/0:0) + Isoheptadecanoyl-CoA => TG(20:0/21:0/i-17:0) + Coenzyme A
DG(20:0/21:0/0:0) + Isooctadecanoyl-CoA => TG(20:0/21:0/i-18:0) + Coenzyme A
DG(20:0/21:0/0:0) + Isononadecanoyl-CoA => TG(20:0/21:0/i-19:0) + Coenzyme A
DG(20:0/21:0/0:0) + Isoeicosanoyl-CoA => TG(20:0/21:0/i-20:0) + Coenzyme A
DG(20:0/21:0/0:0) + Isoheneicosanoyl-CoA => TG(20:0/21:0/i-21:0) + Coenzyme A
DG(20:0/21:0/0:0) + Isodocosanoyl-CoA => TG(20:0/21:0/i-22:0) + Coenzyme A
DG(20:0/21:0/0:0) + Isotetracosanoyl-CoA => TG(20:0/21:0/i-24:0) + Coenzyme A
DG(20:0/22:0/0:0) + Anteisotridecanoyl-CoA => TG(20:0/22:0/a-13:0) + Coenzyme A
DG(20:0/22:0/0:0) + Anteisopentadecanoyl-CoA => TG(20:0/22:0/a-15:0) + Coenzyme A
DG(20:0/22:0/0:0) + Anteisoheptadecanoyl-CoA => TG(20:0/22:0/a-17:0) + Coenzyme A
DG(20:0/22:0/0:0) + Anteisoheneicosanoyl-CoA => TG(20:0/22:0/a-21:0) + Coenzyme A
DG(20:0/22:0/0:0) + Anteisopentacosanoyl-CoA => TG(20:0/22:0/a-25:0) + Coenzyme A
DG(20:0/22:0/0:0) + Isododecanoyl-CoA => TG(20:0/22:0/i-12:0) + Coenzyme A
DG(20:0/22:0/0:0) + Isotridecanoyl-CoA => TG(20:0/22:0/i-13:0) + Coenzyme A
DG(20:0/22:0/0:0) + Isotetradecanoyl-CoA => TG(20:0/22:0/i-14:0) + Coenzyme A
DG(20:0/22:0/0:0) + Isopentadecanoyl-CoA => TG(20:0/22:0/i-15:0) + Coenzyme A
DG(20:0/22:0/0:0) + Isohexadecanoyl-CoA => TG(20:0/22:0/i-16:0) + Coenzyme A
DG(20:0/22:0/0:0) + Isoheptadecanoyl-CoA => TG(20:0/22:0/i-17:0) + Coenzyme A
DG(20:0/22:0/0:0) + Isooctadecanoyl-CoA => TG(20:0/22:0/i-18:0) + Coenzyme A
DG(20:0/22:0/0:0) + Isononadecanoyl-CoA => TG(20:0/22:0/i-19:0) + Coenzyme A
DG(20:0/22:0/0:0) + Isoeicosanoyl-CoA => TG(20:0/22:0/i-20:0) + Coenzyme A
DG(20:0/22:0/0:0) + Isoheneicosanoyl-CoA => TG(20:0/22:0/i-21:0) + Coenzyme A
DG(20:0/22:0/0:0) + Isodocosanoyl-CoA => TG(20:0/22:0/i-22:0) + Coenzyme A
DG(20:0/22:0/0:0) + Isotetracosanoyl-CoA => TG(20:0/22:0/i-24:0) + Coenzyme A
DG(20:0/8:0/0:0) + Anteisotridecanoyl-CoA => TG(20:0/8:0/a-13:0) + Coenzyme A
DG(20:0/8:0/0:0) + Anteisopentadecanoyl-CoA => TG(20:0/8:0/a-15:0) + Coenzyme A
DG(20:0/8:0/0:0) + Anteisoheptadecanoyl-CoA => TG(20:0/8:0/a-17:0) + Coenzyme A
DG(20:0/8:0/0:0) + Anteisoheneicosanoyl-CoA => TG(20:0/8:0/a-21:0) + Coenzyme A
DG(20:0/8:0/0:0) + Anteisopentacosanoyl-CoA => TG(20:0/8:0/a-25:0) + Coenzyme A
DG(20:0/8:0/0:0) + Isododecanoyl-CoA => TG(20:0/8:0/i-12:0) + Coenzyme A
DG(20:0/8:0/0:0) + Isotridecanoyl-CoA => TG(20:0/8:0/i-13:0) + Coenzyme A
DG(20:0/8:0/0:0) + Isotetradecanoyl-CoA => TG(20:0/8:0/i-14:0) + Coenzyme A
DG(20:0/8:0/0:0) + Isopentadecanoyl-CoA => TG(20:0/8:0/i-15:0) + Coenzyme A
DG(20:0/8:0/0:0) + Isohexadecanoyl-CoA => TG(20:0/8:0/i-16:0) + Coenzyme A
DG(20:0/8:0/0:0) + Isoheptadecanoyl-CoA => TG(20:0/8:0/i-17:0) + Coenzyme A
DG(20:0/8:0/0:0) + Isooctadecanoyl-CoA => TG(20:0/8:0/i-18:0) + Coenzyme A
DG(20:0/8:0/0:0) + Isononadecanoyl-CoA => TG(20:0/8:0/i-19:0) + Coenzyme A
DG(20:0/8:0/0:0) + Isoeicosanoyl-CoA => TG(20:0/8:0/i-20:0) + Coenzyme A
DG(20:0/8:0/0:0) + Isoheneicosanoyl-CoA => TG(20:0/8:0/i-21:0) + Coenzyme A
DG(20:0/8:0/0:0) + Isodocosanoyl-CoA => TG(20:0/8:0/i-22:0) + Coenzyme A
DG(20:0/8:0/0:0) + Isotetracosanoyl-CoA => TG(20:0/8:0/i-24:0) + Coenzyme A
DG(20:0/a-13:0/0:0) + Anteisotridecanoyl-CoA => TG(20:0/a-13:0/a-13:0) + Coenzyme A
DG(20:0/a-13:0/0:0) + Anteisopentadecanoyl-CoA => TG(20:0/a-13:0/a-15:0) + Coenzyme A
DG(20:0/a-13:0/0:0) + Anteisoheptadecanoyl-CoA => TG(20:0/a-13:0/a-17:0) + Coenzyme A
DG(20:0/a-13:0/0:0) + Anteisoheneicosanoyl-CoA => TG(20:0/a-13:0/a-21:0) + Coenzyme A
DG(20:0/a-13:0/0:0) + Anteisopentacosanoyl-CoA => TG(20:0/a-13:0/a-25:0) + Coenzyme A
DG(20:0/a-13:0/0:0) + Isododecanoyl-CoA => TG(20:0/a-13:0/i-12:0) + Coenzyme A
DG(20:0/a-13:0/0:0) + Isotridecanoyl-CoA => TG(20:0/a-13:0/i-13:0) + Coenzyme A
DG(20:0/a-13:0/0:0) + Isotetradecanoyl-CoA => TG(20:0/a-13:0/i-14:0) + Coenzyme A
DG(20:0/a-13:0/0:0) + Isopentadecanoyl-CoA => TG(20:0/a-13:0/i-15:0) + Coenzyme A
DG(20:0/a-13:0/0:0) + Isohexadecanoyl-CoA => TG(20:0/a-13:0/i-16:0) + Coenzyme A
DG(20:0/a-13:0/0:0) + Isoheptadecanoyl-CoA => TG(20:0/a-13:0/i-17:0) + Coenzyme A
DG(20:0/a-13:0/0:0) + Isooctadecanoyl-CoA => TG(20:0/a-13:0/i-18:0) + Coenzyme A
DG(20:0/a-13:0/0:0) + Isononadecanoyl-CoA => TG(20:0/a-13:0/i-19:0) + Coenzyme A
DG(20:0/a-13:0/0:0) + Isoeicosanoyl-CoA => TG(20:0/a-13:0/i-20:0) + Coenzyme A
DG(20:0/a-13:0/0:0) + Isoheneicosanoyl-CoA => TG(20:0/a-13:0/i-21:0) + Coenzyme A
DG(20:0/a-13:0/0:0) + Isodocosanoyl-CoA => TG(20:0/a-13:0/i-22:0) + Coenzyme A
DG(20:0/a-13:0/0:0) + Isotetracosanoyl-CoA => TG(20:0/a-13:0/i-24:0) + Coenzyme A
DG(20:0/a-15:0/0:0) + Anteisopentadecanoyl-CoA => TG(20:0/a-15:0/a-15:0) + Coenzyme A
DG(20:0/a-15:0/0:0) + Anteisoheptadecanoyl-CoA => TG(20:0/a-15:0/a-17:0) + Coenzyme A
DG(20:0/a-15:0/0:0) + Anteisoheneicosanoyl-CoA => TG(20:0/a-15:0/a-21:0) + Coenzyme A
DG(20:0/a-15:0/0:0) + Anteisopentacosanoyl-CoA => TG(20:0/a-15:0/a-25:0) + Coenzyme A
DG(20:0/a-15:0/0:0) + Isododecanoyl-CoA => TG(20:0/a-15:0/i-12:0) + Coenzyme A
DG(20:0/a-15:0/0:0) + Isotridecanoyl-CoA => TG(20:0/a-15:0/i-13:0) + Coenzyme A
DG(20:0/a-15:0/0:0) + Isotetradecanoyl-CoA => TG(20:0/a-15:0/i-14:0) + Coenzyme A
DG(20:0/a-15:0/0:0) + Isopentadecanoyl-CoA => TG(20:0/a-15:0/i-15:0) + Coenzyme A
DG(20:0/a-15:0/0:0) + Isohexadecanoyl-CoA => TG(20:0/a-15:0/i-16:0) + Coenzyme A
DG(20:0/a-15:0/0:0) + Isoheptadecanoyl-CoA => TG(20:0/a-15:0/i-17:0) + Coenzyme A
DG(20:0/a-15:0/0:0) + Isooctadecanoyl-CoA => TG(20:0/a-15:0/i-18:0) + Coenzyme A
DG(20:0/a-15:0/0:0) + Isononadecanoyl-CoA => TG(20:0/a-15:0/i-19:0) + Coenzyme A
DG(20:0/a-15:0/0:0) + Isoeicosanoyl-CoA => TG(20:0/a-15:0/i-20:0) + Coenzyme A
DG(20:0/a-15:0/0:0) + Isoheneicosanoyl-CoA => TG(20:0/a-15:0/i-21:0) + Coenzyme A
DG(20:0/a-15:0/0:0) + Isodocosanoyl-CoA => TG(20:0/a-15:0/i-22:0) + Coenzyme A
DG(20:0/a-15:0/0:0) + Isotetracosanoyl-CoA => TG(20:0/a-15:0/i-24:0) + Coenzyme A
DG(20:0/a-17:0/0:0) + Anteisoheptadecanoyl-CoA => TG(20:0/a-17:0/a-17:0) + Coenzyme A
DG(20:0/a-17:0/0:0) + Anteisoheneicosanoyl-CoA => TG(20:0/a-17:0/a-21:0) + Coenzyme A
DG(20:0/a-17:0/0:0) + Anteisopentacosanoyl-CoA => TG(20:0/a-17:0/a-25:0) + Coenzyme A
DG(20:0/a-17:0/0:0) + Isododecanoyl-CoA => TG(20:0/a-17:0/i-12:0) + Coenzyme A
DG(20:0/a-17:0/0:0) + Isotridecanoyl-CoA => TG(20:0/a-17:0/i-13:0) + Coenzyme A
DG(20:0/a-17:0/0:0) + Isotetradecanoyl-CoA => TG(20:0/a-17:0/i-14:0) + Coenzyme A
DG(20:0/a-17:0/0:0) + Isopentadecanoyl-CoA => TG(20:0/a-17:0/i-15:0) + Coenzyme A
DG(20:0/a-17:0/0:0) + Isohexadecanoyl-CoA => TG(20:0/a-17:0/i-16:0) + Coenzyme A
DG(20:0/a-17:0/0:0) + Isoheptadecanoyl-CoA => TG(20:0/a-17:0/i-17:0) + Coenzyme A
DG(20:0/a-17:0/0:0) + Isooctadecanoyl-CoA => TG(20:0/a-17:0/i-18:0) + Coenzyme A
DG(20:0/a-17:0/0:0) + Isononadecanoyl-CoA => TG(20:0/a-17:0/i-19:0) + Coenzyme A
DG(20:0/a-17:0/0:0) + Isoeicosanoyl-CoA => TG(20:0/a-17:0/i-20:0) + Coenzyme A
DG(20:0/a-17:0/0:0) + Isoheneicosanoyl-CoA => TG(20:0/a-17:0/i-21:0) + Coenzyme A
DG(20:0/a-17:0/0:0) + Isodocosanoyl-CoA => TG(20:0/a-17:0/i-22:0) + Coenzyme A
DG(20:0/a-17:0/0:0) + Isotetracosanoyl-CoA => TG(20:0/a-17:0/i-24:0) + Coenzyme A
DG(20:0/a-21:0/0:0) + Lauroyl-CoA => TG(20:0/a-21:0/12:0) + Coenzyme A
DG(20:0/a-21:0/0:0) + Anteisoheneicosanoyl-CoA => TG(20:0/a-21:0/a-21:0) + Coenzyme A
DG(20:0/a-21:0/0:0) + Anteisopentacosanoyl-CoA => TG(20:0/a-21:0/a-25:0) + Coenzyme A
DG(20:0/a-21:0/0:0) + Isododecanoyl-CoA => TG(20:0/a-21:0/i-12:0) + Coenzyme A
DG(20:0/a-21:0/0:0) + Isotridecanoyl-CoA => TG(20:0/a-21:0/i-13:0) + Coenzyme A
DG(20:0/a-21:0/0:0) + Isotetradecanoyl-CoA => TG(20:0/a-21:0/i-14:0) + Coenzyme A
DG(20:0/a-21:0/0:0) + Isopentadecanoyl-CoA => TG(20:0/a-21:0/i-15:0) + Coenzyme A
DG(20:0/a-21:0/0:0) + Isohexadecanoyl-CoA => TG(20:0/a-21:0/i-16:0) + Coenzyme A
DG(20:0/a-21:0/0:0) + Isoheptadecanoyl-CoA => TG(20:0/a-21:0/i-17:0) + Coenzyme A
DG(20:0/a-21:0/0:0) + Isooctadecanoyl-CoA => TG(20:0/a-21:0/i-18:0) + Coenzyme A
DG(20:0/a-21:0/0:0) + Isononadecanoyl-CoA => TG(20:0/a-21:0/i-19:0) + Coenzyme A
DG(20:0/a-21:0/0:0) + Isoeicosanoyl-CoA => TG(20:0/a-21:0/i-20:0) + Coenzyme A
DG(20:0/a-21:0/0:0) + Isoheneicosanoyl-CoA => TG(20:0/a-21:0/i-21:0) + Coenzyme A
DG(20:0/a-21:0/0:0) + Isodocosanoyl-CoA => TG(20:0/a-21:0/i-22:0) + Coenzyme A
DG(20:0/a-21:0/0:0) + Isotetracosanoyl-CoA => TG(20:0/a-21:0/i-24:0) + Coenzyme A
DG(20:0/a-25:0/0:0) + Anteisopentacosanoyl-CoA => TG(20:0/a-25:0/a-25:0) + Coenzyme A
DG(20:0/a-25:0/0:0) + Isododecanoyl-CoA => TG(20:0/a-25:0/i-12:0) + Coenzyme A
DG(20:0/a-25:0/0:0) + Isotridecanoyl-CoA => TG(20:0/a-25:0/i-13:0) + Coenzyme A
DG(20:0/a-25:0/0:0) + Isotetradecanoyl-CoA => TG(20:0/a-25:0/i-14:0) + Coenzyme A
DG(20:0/a-25:0/0:0) + Isopentadecanoyl-CoA => TG(20:0/a-25:0/i-15:0) + Coenzyme A
DG(20:0/a-25:0/0:0) + Isohexadecanoyl-CoA => TG(20:0/a-25:0/i-16:0) + Coenzyme A
DG(20:0/a-25:0/0:0) + Isoheptadecanoyl-CoA => TG(20:0/a-25:0/i-17:0) + Coenzyme A
DG(20:0/a-25:0/0:0) + Isooctadecanoyl-CoA => TG(20:0/a-25:0/i-18:0) + Coenzyme A
DG(20:0/a-25:0/0:0) + Isononadecanoyl-CoA => TG(20:0/a-25:0/i-19:0) + Coenzyme A
DG(20:0/a-25:0/0:0) + Isoeicosanoyl-CoA => TG(20:0/a-25:0/i-20:0) + Coenzyme A
DG(20:0/a-25:0/0:0) + Isoheneicosanoyl-CoA => TG(20:0/a-25:0/i-21:0) + Coenzyme A
DG(20:0/a-25:0/0:0) + Isodocosanoyl-CoA => TG(20:0/a-25:0/i-22:0) + Coenzyme A
DG(20:0/a-25:0/0:0) + Isotetracosanoyl-CoA => TG(20:0/a-25:0/i-24:0) + Coenzyme A
DG(20:0/i-12:0/0:0) + Isododecanoyl-CoA => TG(20:0/i-12:0/i-12:0) + Coenzyme A
DG(20:0/i-12:0/0:0) + Isotridecanoyl-CoA => TG(20:0/i-12:0/i-13:0) + Coenzyme A
DG(20:0/i-12:0/0:0) + Isotetradecanoyl-CoA => TG(20:0/i-12:0/i-14:0) + Coenzyme A
DG(20:0/i-12:0/0:0) + Isopentadecanoyl-CoA => TG(20:0/i-12:0/i-15:0) + Coenzyme A
DG(20:0/i-12:0/0:0) + Isohexadecanoyl-CoA => TG(20:0/i-12:0/i-16:0) + Coenzyme A
DG(20:0/i-12:0/0:0) + Isoheptadecanoyl-CoA => TG(20:0/i-12:0/i-17:0) + Coenzyme A
DG(20:0/i-12:0/0:0) + Isooctadecanoyl-CoA => TG(20:0/i-12:0/i-18:0) + Coenzyme A
DG(20:0/i-12:0/0:0) + Isononadecanoyl-CoA => TG(20:0/i-12:0/i-19:0) + Coenzyme A
DG(20:0/i-12:0/0:0) + Isoeicosanoyl-CoA => TG(20:0/i-12:0/i-20:0) + Coenzyme A
DG(20:0/i-12:0/0:0) + Isoheneicosanoyl-CoA => TG(20:0/i-12:0/i-21:0) + Coenzyme A
DG(20:0/i-12:0/0:0) + Isodocosanoyl-CoA => TG(20:0/i-12:0/i-22:0) + Coenzyme A
DG(20:0/i-12:0/0:0) + Isotetracosanoyl-CoA => TG(20:0/i-12:0/i-24:0) + Coenzyme A
DG(20:0/i-13:0/0:0) + Isotridecanoyl-CoA => TG(20:0/i-13:0/i-13:0) + Coenzyme A
DG(20:0/i-13:0/0:0) + Isotetradecanoyl-CoA => TG(20:0/i-13:0/i-14:0) + Coenzyme A
DG(20:0/i-13:0/0:0) + Isopentadecanoyl-CoA => TG(20:0/i-13:0/i-15:0) + Coenzyme A
DG(20:0/i-13:0/0:0) + Isohexadecanoyl-CoA => TG(20:0/i-13:0/i-16:0) + Coenzyme A
DG(20:0/i-13:0/0:0) + Isoheptadecanoyl-CoA => TG(20:0/i-13:0/i-17:0) + Coenzyme A
DG(20:0/i-13:0/0:0) + Isooctadecanoyl-CoA => TG(20:0/i-13:0/i-18:0) + Coenzyme A
DG(20:0/i-13:0/0:0) + Isononadecanoyl-CoA => TG(20:0/i-13:0/i-19:0) + Coenzyme A
DG(20:0/i-13:0/0:0) + Isoeicosanoyl-CoA => TG(20:0/i-13:0/i-20:0) + Coenzyme A
DG(20:0/i-13:0/0:0) + Isoheneicosanoyl-CoA => TG(20:0/i-13:0/i-21:0) + Coenzyme A
DG(20:0/i-13:0/0:0) + Isodocosanoyl-CoA => TG(20:0/i-13:0/i-22:0) + Coenzyme A
DG(20:0/i-13:0/0:0) + Isotetracosanoyl-CoA => TG(20:0/i-13:0/i-24:0) + Coenzyme A
DG(20:0/i-14:0/0:0) + Isotetradecanoyl-CoA => TG(20:0/i-14:0/i-14:0) + Coenzyme A
DG(20:0/i-14:0/0:0) + Isopentadecanoyl-CoA => TG(20:0/i-14:0/i-15:0) + Coenzyme A
DG(20:0/i-14:0/0:0) + Isohexadecanoyl-CoA => TG(20:0/i-14:0/i-16:0) + Coenzyme A
DG(20:0/i-14:0/0:0) + Isoheptadecanoyl-CoA => TG(20:0/i-14:0/i-17:0) + Coenzyme A
DG(20:0/i-14:0/0:0) + Isooctadecanoyl-CoA => TG(20:0/i-14:0/i-18:0) + Coenzyme A
DG(20:0/i-14:0/0:0) + Isononadecanoyl-CoA => TG(20:0/i-14:0/i-19:0) + Coenzyme A
DG(20:0/i-14:0/0:0) + Isoeicosanoyl-CoA => TG(20:0/i-14:0/i-20:0) + Coenzyme A
DG(20:0/i-14:0/0:0) + Isoheneicosanoyl-CoA => TG(20:0/i-14:0/i-21:0) + Coenzyme A
DG(20:0/i-14:0/0:0) + Isodocosanoyl-CoA => TG(20:0/i-14:0/i-22:0) + Coenzyme A
DG(20:0/i-14:0/0:0) + Isotetracosanoyl-CoA => TG(20:0/i-14:0/i-24:0) + Coenzyme A
DG(20:0/i-15:0/0:0) + Isopentadecanoyl-CoA => TG(20:0/i-15:0/i-15:0) + Coenzyme A
DG(20:0/i-15:0/0:0) + Isohexadecanoyl-CoA => TG(20:0/i-15:0/i-16:0) + Coenzyme A
DG(20:0/i-15:0/0:0) + Isoheptadecanoyl-CoA => TG(20:0/i-15:0/i-17:0) + Coenzyme A
DG(20:0/i-15:0/0:0) + Isooctadecanoyl-CoA => TG(20:0/i-15:0/i-18:0) + Coenzyme A
DG(20:0/i-15:0/0:0) + Isononadecanoyl-CoA => TG(20:0/i-15:0/i-19:0) + Coenzyme A
DG(20:0/i-15:0/0:0) + Isoeicosanoyl-CoA => TG(20:0/i-15:0/i-20:0) + Coenzyme A
DG(20:0/i-15:0/0:0) + Isoheneicosanoyl-CoA => TG(20:0/i-15:0/i-21:0) + Coenzyme A
DG(20:0/i-15:0/0:0) + Isodocosanoyl-CoA => TG(20:0/i-15:0/i-22:0) + Coenzyme A
DG(20:0/i-15:0/0:0) + Isotetracosanoyl-CoA => TG(20:0/i-15:0/i-24:0) + Coenzyme A
DG(20:0/i-16:0/0:0) + Isohexadecanoyl-CoA => TG(20:0/i-16:0/i-16:0) + Coenzyme A
DG(20:0/i-16:0/0:0) + Isoheptadecanoyl-CoA => TG(20:0/i-16:0/i-17:0) + Coenzyme A
DG(20:0/i-16:0/0:0) + Isooctadecanoyl-CoA => TG(20:0/i-16:0/i-18:0) + Coenzyme A
DG(20:0/i-16:0/0:0) + Isononadecanoyl-CoA => TG(20:0/i-16:0/i-19:0) + Coenzyme A
DG(20:0/i-16:0/0:0) + Isoeicosanoyl-CoA => TG(20:0/i-16:0/i-20:0) + Coenzyme A
DG(20:0/i-16:0/0:0) + Isoheneicosanoyl-CoA => TG(20:0/i-16:0/i-21:0) + Coenzyme A
DG(20:0/i-16:0/0:0) + Isodocosanoyl-CoA => TG(20:0/i-16:0/i-22:0) + Coenzyme A
DG(20:0/i-16:0/0:0) + Isotetracosanoyl-CoA => TG(20:0/i-16:0/i-24:0) + Coenzyme A
DG(20:0/i-17:0/0:0) + Isoheptadecanoyl-CoA => TG(20:0/i-17:0/i-17:0) + Coenzyme A
DG(20:0/i-17:0/0:0) + Isooctadecanoyl-CoA => TG(20:0/i-17:0/i-18:0) + Coenzyme A
DG(20:0/i-17:0/0:0) + Isononadecanoyl-CoA => TG(20:0/i-17:0/i-19:0) + Coenzyme A
DG(20:0/i-17:0/0:0) + Isoeicosanoyl-CoA => TG(20:0/i-17:0/i-20:0) + Coenzyme A
DG(20:0/i-17:0/0:0) + Isoheneicosanoyl-CoA => TG(20:0/i-17:0/i-21:0) + Coenzyme A
DG(20:0/i-17:0/0:0) + Isodocosanoyl-CoA => TG(20:0/i-17:0/i-22:0) + Coenzyme A
DG(20:0/i-17:0/0:0) + Isotetracosanoyl-CoA => TG(20:0/i-17:0/i-24:0) + Coenzyme A
DG(20:0/i-18:0/0:0) + Isooctadecanoyl-CoA => TG(20:0/i-18:0/i-18:0) + Coenzyme A
DG(20:0/i-18:0/0:0) + Isononadecanoyl-CoA => TG(20:0/i-18:0/i-19:0) + Coenzyme A
DG(20:0/i-18:0/0:0) + Isoeicosanoyl-CoA => TG(20:0/i-18:0/i-20:0) + Coenzyme A
DG(20:0/i-18:0/0:0) + Isoheneicosanoyl-CoA => TG(20:0/i-18:0/i-21:0) + Coenzyme A
DG(20:0/i-18:0/0:0) + Isodocosanoyl-CoA => TG(20:0/i-18:0/i-22:0) + Coenzyme A
DG(20:0/i-18:0/0:0) + Isotetracosanoyl-CoA => TG(20:0/i-18:0/i-24:0) + Coenzyme A
DG(20:0/i-19:0/0:0) + Isononadecanoyl-CoA => TG(20:0/i-19:0/i-19:0) + Coenzyme A
DG(20:0/i-19:0/0:0) + Isoeicosanoyl-CoA => TG(20:0/i-19:0/i-20:0) + Coenzyme A
DG(20:0/i-19:0/0:0) + Isoheneicosanoyl-CoA => TG(20:0/i-19:0/i-21:0) + Coenzyme A
DG(20:0/i-19:0/0:0) + Isodocosanoyl-CoA => TG(20:0/i-19:0/i-22:0) + Coenzyme A
DG(20:0/i-19:0/0:0) + Isotetracosanoyl-CoA => TG(20:0/i-19:0/i-24:0) + Coenzyme A
DG(20:0/i-20:0/0:0) + Isoeicosanoyl-CoA => TG(20:0/i-20:0/i-20:0) + Coenzyme A
DG(20:0/i-20:0/0:0) + Isoheneicosanoyl-CoA => TG(20:0/i-20:0/i-21:0) + Coenzyme A
DG(20:0/i-20:0/0:0) + Isodocosanoyl-CoA => TG(20:0/i-20:0/i-22:0) + Coenzyme A
DG(20:0/i-20:0/0:0) + Isotetracosanoyl-CoA => TG(20:0/i-20:0/i-24:0) + Coenzyme A
DG(20:0/i-21:0/0:0) + Isoheneicosanoyl-CoA => TG(20:0/i-21:0/i-21:0) + Coenzyme A
DG(20:0/i-21:0/0:0) + Isodocosanoyl-CoA => TG(20:0/i-21:0/i-22:0) + Coenzyme A
DG(20:0/i-21:0/0:0) + Isotetracosanoyl-CoA => TG(20:0/i-21:0/i-24:0) + Coenzyme A
DG(20:0/i-22:0/0:0) + Isodocosanoyl-CoA => TG(20:0/i-22:0/i-22:0) + Coenzyme A
DG(20:0/i-22:0/0:0) + Isotetracosanoyl-CoA => TG(20:0/i-22:0/i-24:0) + Coenzyme A
DG(20:0/i-24:0/0:0) + Isotetracosanoyl-CoA => TG(20:0/i-24:0/i-24:0) + Coenzyme A
DG(21:0/12:0/0:0) + Anteisotridecanoyl-CoA => TG(21:0/12:0/a-13:0) + Coenzyme A
DG(21:0/12:0/0:0) + Anteisopentadecanoyl-CoA => TG(21:0/12:0/a-15:0) + Coenzyme A
DG(21:0/12:0/0:0) + Anteisoheptadecanoyl-CoA => TG(21:0/12:0/a-17:0) + Coenzyme A
DG(21:0/12:0/0:0) + Anteisoheneicosanoyl-CoA => TG(21:0/12:0/a-21:0) + Coenzyme A
DG(21:0/12:0/0:0) + Anteisopentacosanoyl-CoA => TG(21:0/12:0/a-25:0) + Coenzyme A
DG(21:0/12:0/0:0) + Isododecanoyl-CoA => TG(21:0/12:0/i-12:0) + Coenzyme A
DG(21:0/12:0/0:0) + Isotridecanoyl-CoA => TG(21:0/12:0/i-13:0) + Coenzyme A
DG(21:0/12:0/0:0) + Isotetradecanoyl-CoA => TG(21:0/12:0/i-14:0) + Coenzyme A
DG(21:0/12:0/0:0) + Isopentadecanoyl-CoA => TG(21:0/12:0/i-15:0) + Coenzyme A
DG(21:0/12:0/0:0) + Isohexadecanoyl-CoA => TG(21:0/12:0/i-16:0) + Coenzyme A
DG(21:0/12:0/0:0) + Isoheptadecanoyl-CoA => TG(21:0/12:0/i-17:0) + Coenzyme A
DG(21:0/12:0/0:0) + Isooctadecanoyl-CoA => TG(21:0/12:0/i-18:0) + Coenzyme A
DG(21:0/12:0/0:0) + Isononadecanoyl-CoA => TG(21:0/12:0/i-19:0) + Coenzyme A
DG(21:0/12:0/0:0) + Isoeicosanoyl-CoA => TG(21:0/12:0/i-20:0) + Coenzyme A
DG(21:0/12:0/0:0) + Isoheneicosanoyl-CoA => TG(21:0/12:0/i-21:0) + Coenzyme A
DG(21:0/12:0/0:0) + Isodocosanoyl-CoA => TG(21:0/12:0/i-22:0) + Coenzyme A
DG(21:0/12:0/0:0) + Isotetracosanoyl-CoA => TG(21:0/12:0/i-24:0) + Coenzyme A
DG(21:0/13:0/0:0) + Anteisotridecanoyl-CoA => TG(21:0/13:0/a-13:0) + Coenzyme A
DG(21:0/13:0/0:0) + Anteisopentadecanoyl-CoA => TG(21:0/13:0/a-15:0) + Coenzyme A
DG(21:0/13:0/0:0) + Anteisoheptadecanoyl-CoA => TG(21:0/13:0/a-17:0) + Coenzyme A
DG(21:0/13:0/0:0) + Anteisoheneicosanoyl-CoA => TG(21:0/13:0/a-21:0) + Coenzyme A
DG(21:0/13:0/0:0) + Anteisopentacosanoyl-CoA => TG(21:0/13:0/a-25:0) + Coenzyme A
DG(21:0/13:0/0:0) + Isododecanoyl-CoA => TG(21:0/13:0/i-12:0) + Coenzyme A
DG(21:0/13:0/0:0) + Isotridecanoyl-CoA => TG(21:0/13:0/i-13:0) + Coenzyme A
DG(21:0/13:0/0:0) + Isotetradecanoyl-CoA => TG(21:0/13:0/i-14:0) + Coenzyme A
DG(21:0/13:0/0:0) + Isopentadecanoyl-CoA => TG(21:0/13:0/i-15:0) + Coenzyme A
DG(21:0/13:0/0:0) + Isohexadecanoyl-CoA => TG(21:0/13:0/i-16:0) + Coenzyme A
DG(21:0/13:0/0:0) + Isoheptadecanoyl-CoA => TG(21:0/13:0/i-17:0) + Coenzyme A
DG(21:0/13:0/0:0) + Isooctadecanoyl-CoA => TG(21:0/13:0/i-18:0) + Coenzyme A
DG(21:0/13:0/0:0) + Isononadecanoyl-CoA => TG(21:0/13:0/i-19:0) + Coenzyme A
DG(21:0/13:0/0:0) + Isoeicosanoyl-CoA => TG(21:0/13:0/i-20:0) + Coenzyme A
DG(21:0/13:0/0:0) + Isoheneicosanoyl-CoA => TG(21:0/13:0/i-21:0) + Coenzyme A
DG(21:0/13:0/0:0) + Isodocosanoyl-CoA => TG(21:0/13:0/i-22:0) + Coenzyme A
DG(21:0/13:0/0:0) + Isotetracosanoyl-CoA => TG(21:0/13:0/i-24:0) + Coenzyme A
DG(21:0/14:0/0:0) + Anteisotridecanoyl-CoA => TG(21:0/14:0/a-13:0) + Coenzyme A
DG(21:0/14:0/0:0) + Anteisopentadecanoyl-CoA => TG(21:0/14:0/a-15:0) + Coenzyme A
DG(21:0/14:0/0:0) + Anteisoheptadecanoyl-CoA => TG(21:0/14:0/a-17:0) + Coenzyme A
DG(21:0/14:0/0:0) + Anteisoheneicosanoyl-CoA => TG(21:0/14:0/a-21:0) + Coenzyme A
DG(21:0/14:0/0:0) + Anteisopentacosanoyl-CoA => TG(21:0/14:0/a-25:0) + Coenzyme A
DG(21:0/14:0/0:0) + Isododecanoyl-CoA => TG(21:0/14:0/i-12:0) + Coenzyme A
DG(21:0/14:0/0:0) + Isotridecanoyl-CoA => TG(21:0/14:0/i-13:0) + Coenzyme A
DG(21:0/14:0/0:0) + Isotetradecanoyl-CoA => TG(21:0/14:0/i-14:0) + Coenzyme A
DG(21:0/14:0/0:0) + Isopentadecanoyl-CoA => TG(21:0/14:0/i-15:0) + Coenzyme A
DG(21:0/14:0/0:0) + Isohexadecanoyl-CoA => TG(21:0/14:0/i-16:0) + Coenzyme A
DG(21:0/14:0/0:0) + Isoheptadecanoyl-CoA => TG(21:0/14:0/i-17:0) + Coenzyme A
DG(21:0/14:0/0:0) + Isooctadecanoyl-CoA => TG(21:0/14:0/i-18:0) + Coenzyme A
DG(21:0/14:0/0:0) + Isononadecanoyl-CoA => TG(21:0/14:0/i-19:0) + Coenzyme A
DG(21:0/14:0/0:0) + Isoeicosanoyl-CoA => TG(21:0/14:0/i-20:0) + Coenzyme A
DG(21:0/14:0/0:0) + Isoheneicosanoyl-CoA => TG(21:0/14:0/i-21:0) + Coenzyme A
DG(21:0/14:0/0:0) + Isodocosanoyl-CoA => TG(21:0/14:0/i-22:0) + Coenzyme A
DG(21:0/14:0/0:0) + Isotetracosanoyl-CoA => TG(21:0/14:0/i-24:0) + Coenzyme A
DG(21:0/15:0/0:0) + Anteisotridecanoyl-CoA => TG(21:0/15:0/a-13:0) + Coenzyme A
DG(21:0/15:0/0:0) + Anteisopentadecanoyl-CoA => TG(21:0/15:0/a-15:0) + Coenzyme A
DG(21:0/15:0/0:0) + Anteisoheptadecanoyl-CoA => TG(21:0/15:0/a-17:0) + Coenzyme A
DG(21:0/15:0/0:0) + Anteisoheneicosanoyl-CoA => TG(21:0/15:0/a-21:0) + Coenzyme A
DG(21:0/15:0/0:0) + Anteisopentacosanoyl-CoA => TG(21:0/15:0/a-25:0) + Coenzyme A
DG(21:0/15:0/0:0) + Isododecanoyl-CoA => TG(21:0/15:0/i-12:0) + Coenzyme A
DG(21:0/15:0/0:0) + Isotridecanoyl-CoA => TG(21:0/15:0/i-13:0) + Coenzyme A
DG(21:0/15:0/0:0) + Isotetradecanoyl-CoA => TG(21:0/15:0/i-14:0) + Coenzyme A
DG(21:0/15:0/0:0) + Isopentadecanoyl-CoA => TG(21:0/15:0/i-15:0) + Coenzyme A
DG(21:0/15:0/0:0) + Isohexadecanoyl-CoA => TG(21:0/15:0/i-16:0) + Coenzyme A
DG(21:0/15:0/0:0) + Isoheptadecanoyl-CoA => TG(21:0/15:0/i-17:0) + Coenzyme A
DG(21:0/15:0/0:0) + Isooctadecanoyl-CoA => TG(21:0/15:0/i-18:0) + Coenzyme A
DG(21:0/15:0/0:0) + Isononadecanoyl-CoA => TG(21:0/15:0/i-19:0) + Coenzyme A
DG(21:0/15:0/0:0) + Isoeicosanoyl-CoA => TG(21:0/15:0/i-20:0) + Coenzyme A
DG(21:0/15:0/0:0) + Isoheneicosanoyl-CoA => TG(21:0/15:0/i-21:0) + Coenzyme A
DG(21:0/15:0/0:0) + Isodocosanoyl-CoA => TG(21:0/15:0/i-22:0) + Coenzyme A
DG(21:0/15:0/0:0) + Isotetracosanoyl-CoA => TG(21:0/15:0/i-24:0) + Coenzyme A
DG(21:0/16:0/0:0) + Anteisotridecanoyl-CoA => TG(21:0/16:0/a-13:0) + Coenzyme A
DG(21:0/16:0/0:0) + Anteisopentadecanoyl-CoA => TG(21:0/16:0/a-15:0) + Coenzyme A

Enzyme or complex: Diacylglycerol O-acyltransferase (Diacylglycerol O-acyltransferase 1, DGAT1, UniProt Q8MK44) (part 25 of 33)